# Fluorobenzoate degradation - Klebsiella pneumoniae subsp. pneumoniae HS11286
KEGG pathway kpm00364
Organism: Klebsiella pneumoniae subsp. pneumoniae HS11286 (Prokaryotes > Bacteria > Enterobacteria > Klebsiella)
Derived from the reference map by orthology, which does not show that the pathway is active here.
Class: Metabolism > Xenobiotics biodegradation and metabolism

## Reactions
* 2-Fluorobenzoate => 2-Fluorocyclohexadiene-cis,cis-1,2-diol-1-carboxylate. 2-Fluorobenzoate + NADH + H+ + Oxygen <=> 2-Fluorocyclohexadiene-cis,cis-1,2-diol-1-carboxylate + NAD+ (R08100, EC 1.14.12.10). Catalysed by benzoate/toluate 1,2-dioxygenase subunit alpha: KPHS_28420; benzoate/toluate 1,2-dioxygenase subunit beta: KPHS_28410; benzoate/toluate 1,2-dioxygenase reductase component: KPHS_28400.
* 2-Fluorobenzoate => 6-Fluorocyclohexadiene-cis,cis-1,2-diol-1-carboxylate. 2-Fluorobenzoate + NADH + H+ + Oxygen <=> 6-Fluorocyclohexadiene-cis,cis-1,2-diol-1-carboxylate + NAD+ (R08101, EC 1.14.12.10). Catalysed by benzoate/toluate 1,2-dioxygenase subunit alpha: KPHS_28420; benzoate/toluate 1,2-dioxygenase subunit beta: KPHS_28410; benzoate/toluate 1,2-dioxygenase reductase component: KPHS_28400.
* 3-Fluorocatechol => 2-Fluoro-cis,cis-muconate. 3-Fluorocatechol + Oxygen <=> 2-Fluoro-cis,cis-muconate (R08114, EC 1.13.11.1). Catalysed by catechol 1,2-dioxygenase: KPHS_28430.
* 5-Fluoromuconolactone => 2-Maleylacetate. 5-Fluoromuconolactone + H2O <=> 2-Maleylacetate + Hydrofluoric acid (R08120, EC 3.1.1.45). Catalysed by carboxymethylenebutenolidase: KPHS_01710.
* 4-Fluorocatechol => 3-Fluoro-cis,cis-muconate. 4-Fluorocatechol + Oxygen <=> 3-Fluoro-cis,cis-muconate (R08115, EC 1.13.11.1). Catalysed by catechol 1,2-dioxygenase: KPHS_28430.
* 3-Fluoro-cis,cis-muconate <=> 4-Fluoromuconolactone (R08116, EC 5.5.1.1). Catalysed by muconate cycloisomerase: KPHS_28450.
* 4-Fluoromuconolactone => 2-Maleylacetate. 4-Fluoromuconolactone + H2O <=> 2-Maleylacetate + Hydrofluoric acid (R08121, EC 3.1.1.45). Catalysed by carboxymethylenebutenolidase: KPHS_01710.
* 3-Fluorobenzoate => 3-Fluorocyclohexadiene-cis,cis-1,2-diol-1-carboxylate. 3-Fluorobenzoate + NADH + Oxygen + H+ <=> 3-Fluorocyclohexadiene-cis,cis-1,2-diol-1-carboxylate + NAD+ (R08108, EC 1.14.12.10). Catalysed by benzoate/toluate 1,2-dioxygenase subunit alpha: KPHS_28420; benzoate/toluate 1,2-dioxygenase subunit beta: KPHS_28410; benzoate/toluate 1,2-dioxygenase reductase component: KPHS_28400.
* 3-Fluorocyclohexadiene-cis,cis-1,2-diol-1-carboxylate => 3-Fluorocatechol. 3-Fluorocyclohexadiene-cis,cis-1,2-diol-1-carboxylate + NAD+ <=> 3-Fluorocatechol + NADH + CO2 + H+ (R08111, EC 1.3.1.25). Catalysed by dihydroxycyclohexadiene carboxylate dehydrogenase: KPHS_28390.
* 3-Fluorobenzoate => 5-Fluorocyclohexadiene-cis,cis-1,2-diol-1-carboxylate. 3-Fluorobenzoate + NADH + H+ + Oxygen <=> 5-Fluorocyclohexadiene-cis,cis-1,2-diol-1-carboxylate + NAD+ (R08109, EC 1.14.12.10). Catalysed by benzoate/toluate 1,2-dioxygenase subunit alpha: KPHS_28420; benzoate/toluate 1,2-dioxygenase subunit beta: KPHS_28410; benzoate/toluate 1,2-dioxygenase reductase component: KPHS_28400.
* 5-Fluorocyclohexadiene-cis,cis-1,2-diol-1-carboxylate => 4-Fluorocatechol. 5-Fluorocyclohexadiene-cis,cis-1,2-diol-1-carboxylate + NAD+ <=> 4-Fluorocatechol + NADH + CO2 + H+ (R08112, EC 1.3.1.25). Catalysed by dihydroxycyclohexadiene carboxylate dehydrogenase: KPHS_28390.
* 4-Fluorobenzoate => 4-Fluorocyclohexadiene-cis,cis-1,2-diol-1-carboxylate. 4-Fluorobenzoate + NADH + H+ + Oxygen <=> 4-Fluorocyclohexadiene-cis,cis-1,2-diol-1-carboxylate + NAD+ (R08110, EC 1.14.12.10). Catalysed by benzoate/toluate 1,2-dioxygenase subunit alpha: KPHS_28420; benzoate/toluate 1,2-dioxygenase subunit beta: KPHS_28410; benzoate/toluate 1,2-dioxygenase reductase component: KPHS_28400.
* 4-Fluorocyclohexadiene-cis,cis-1,2-diol-1-carboxylate => 4-Fluorocatechol. 4-Fluorocyclohexadiene-cis,cis-1,2-diol-1-carboxylate + NAD+ <=> 4-Fluorocatechol + NADH + CO2 + H+ (R08113, EC 1.3.1.25). Catalysed by dihydroxycyclohexadiene carboxylate dehydrogenase: KPHS_28390.
